One subsystem of Automatically generated from KEGG database (eljungqvist/eciGEL), a genome-scale metabolic model of an organism or community that the file does not name: 4 reactions and 2 genes.

1. acetyl-CoA:L-serine O-acetyltransferase, EC 2.3.1.30
   Acetyl-CoA + L-Serine + 0.000146965 prot_AKU26830.1 -> CoA + O-Acetyl-L-serine  (cytosol)
   Genes: IB49_10705
   Note: Included by getKEGGModelForOrganism (using HMMs)

2. acetyl-CoA:L-serine O-acetyltransferase (reversible), EC 2.3.1.30
   CoA + O-Acetyl-L-serine + 0.0071013 prot_AKU26830.1 -> Acetyl-CoA + L-Serine  (cytosol)
   Genes: IB49_10705
   Note: Included by getKEGGModelForOrganism (using HMMs)

3. acetyl-CoA:L-serine O-acetyltransferase, EC 2.3.1.30
   Acetyl-CoA + L-Serine + 0.00503881 prot_AKU26577.1 -> CoA + O-Acetyl-L-serine  (cytosol)
   Genes: IB49_09125
   Note: Included by getKEGGModelForOrganism (using HMMs)

4. acetyl-CoA:L-serine O-acetyltransferase (reversible), EC 2.3.1.30
   CoA + O-Acetyl-L-serine + 0.000910093 prot_AKU26577.1 -> Acetyl-CoA + L-Serine  (cytosol)
   Genes: IB49_09125
   Note: Included by getKEGGModelForOrganism (using HMMs)

Genes: IB49_10705, IB49_09125

Subsystem: Cysteine and methionine metabolism, Sulfur metabolism, Biosynthesis of secondary metabolites - other antibiotics